One subsystem of AGORA2 Escherichia coli KTE113, a genome-scale metabolic model of Escherichia coli KTE113, version 2.01: 15 reactions and 23 genes.

1. 4-amino-5-hydroxymethyl-2-methylpyrimidine synthetase
   5-amino-1-(5-phospho-D-ribosyl)imidazole + H2O => 4-Amino-5-hydroxymethyl-2-methylpyrimidine + glycolaldehyde + 0.5 O2 + phosphate  (cytosol)
   Genes: WIE_RS01770
   MetaNetX MNXR80464

2. hydroxymethylpyrimidine kinase (ATP), EC 2.7.1.49
   4-Amino-5-hydroxymethyl-2-methylpyrimidine + ATP => 4-Amino-2-methyl-5-phosphomethylpyrimidine + ADP + H+  (cytosol)
   Genes: WIE_RS11350
   MetaNetX MNXR2985

3. phosphomethylpyrimidine kinase, EC 2.7.4.7
   4-Amino-2-methyl-5-phosphomethylpyrimidine + ATP => 2-Methyl-4-amino-5-hydroxymethylpyrimidine diphosphate + ADP  (cytosol)
   Genes: 1169377.3.2522_18.peg
   MetaNetX MNXR69768

4. thiamine-phosphate diphosphorylase, EC 2.5.1.3
   2-Methyl-4-amino-5-hydroxymethylpyrimidine diphosphate + 4-Methyl-5-(2-phosphoethyl)-thiazole + H+ => Diphosphate + Thiamin monophosphate  (cytosol)
   Genes: WIE_RS01775
   MetaNetX MNXR55960

5. Thiamin Phosphatase, EC 3.1.3.1, 3.1.3.100, 3.1.3.2
   H2O + Thiamin monophosphate => phosphate + Thiamin  (cytosol)
   Genes: WP_001350296.1
   KEGG R02135; MetaNetX MNXR104823

6. thiamine kinase, EC 2.7.1.89
   ATP + Thiamin => ADP + H+ + Thiamin monophosphate  (cytosol)
   Genes: WIE_RS16030 or WP_001116598.1

7. thiamine-phosphate kinase, EC 2.7.4.16
   ATP + Thiamin monophosphate => ADP + Thiamine diphosphate  (cytosol)
   Genes: WIE_RS19865 or WP_000742109.1

8. Thiamine-phosphate diphosphorylase
   2-Methyl-4-amino-5-hydroxymethylpyrimidine diphosphate + 4-Methyl-5-[2-(phosphonooxy)ethyl]-1,3-thiazole-2-carboxylate + 2 H+ <=> CO2 + Diphosphate + Thiamin monophosphate  (cytosol)
   Genes: 1169377.3.4524_5.peg

9. thiaminase, EC 3.5.99.2
   H2O + Thiamin => 4-Amino-5-hydroxymethyl-2-methylpyrimidine + 4-Methyl-5-(2-hydroxyethyl)-thiazole + H+  (cytosol)
   Genes: WP_001237072.1 or WP_000766886.1 or WIE_RS18555
   MetaNetX MNXR5106

10. hydroxyethylthiazole kinase, EC 2.7.1.50
   4-Methyl-5-(2-hydroxyethyl)-thiazole + ATP => 4-Methyl-5-(2-phosphoethyl)-thiazole + ADP + H+  (cytosol)
   Genes: WP_001195616.1 or WIE_RS11345
   MetaNetX MNXR2946

11. 4-amino-2-methyl-5-phosphomethylpyrimidine synthetase
   5-amino-1-(5-phospho-D-ribosyl)imidazole + H2O + NAD+ => 4-Amino-2-methyl-5-phosphomethylpyrimidine + 2 Formate + 3 H+ + NADH  (cytosol)
   MetaNetX MNXR68362

12. 4-amino-2-methyl-5-phosphomethylpyrimidine synthetase
   5-amino-1-(5-phospho-D-ribosyl)imidazole + S-Adenosyl-L-methionine => 4-Amino-2-methyl-5-phosphomethylpyrimidine + carbon monoxide + 5-Deoxyadenosine + Formate + 2 H+ + L-methionine  (cytosol)
   Genes: 1169377.3.4525_16.peg

13. tRNA uracil 4-sulfurtransferase
   Adenylyl-[ThiS protein] + S-sulfanylcysteine-[IscS protein] + NADPH <=> AMP + HS-[IscS protein] + NADP+ + Thiocarboxy-[ThiS protein]  (cytosol)
   Genes: 1169377.3.722_15.peg

14. Thiazole synthase
   1-deoxy-D-xylulose 5-phosphate + Iminoglycine + Thiocarboxy-[ThiS protein] <=> 2-[(2R,5Z)-2-Carboxy-4-methylthiazol-5(2H)-ylidene]ethyl phosphate + 2 H2O + H+ + [ThiS protein]  (cytosol)
   Genes: 1169377.3.4521.peg

15. thiazole phosphate synthesis
   ATP + L-cysteine + 1-deoxy-D-xylulose 5-phosphate + L-tyrosine => 4-Hydroxy-benzyl alcohol + 4-Methyl-5-(2-phosphoethyl)-thiazole + L-alanine + AMP + CO2 + H2O + H+ + Diphosphate  (cytosol)
   Genes: WIE_RS01790 and WIE_RS01780 and unknown gene and WP_000144575.1 and (WP_001166248.1 or WIE_RS01785) and unknown gene
   MetaNetX MNXR69971

Genes: WIE_RS01770, 1169377.3.4525_16.peg, 1169377.3.4521.peg, WP_001195616.1, WIE_RS11345, WIE_RS11350, 1169377.3.2522_18.peg, 1169377.3.722_15.peg, WP_001350296.1, WIE_RS01790, WIE_RS01780, WP_000144575.1, WP_001166248.1, WIE_RS01785, WIE_RS16030, WP_001116598.1, WP_001237072.1, WP_000766886.1, WIE_RS18555, WIE_RS19865, WP_000742109.1, WIE_RS01775, 1169377.3.4524_5.peg

Subsystem: Thiamine metabolism